Path2Models BMID000000142746: Pantothenate and CoA biosynthesis
Organism: Pseudomonas aeruginosa DK2
19 reactions and 20 genes.
The model assigns no subsystems; reactions are grouped by the KEGG pathway of their KEGG reaction, so a group may be only a fragment of its pathway. Arrows are two-way because the pipeline did not curate directions.

- H2O + 5,6-dihydrouracil <=> H(+) + N-carbamoyl-beta-alaninate in the intracellular. 5,6-Dihydrouracil amidohydrolase (EC 3.5.2.2), encoded by PADK2_02225.
- H(+) + 2 pyruvate <=> CO(2) + 2-acetyllactate in the intracellular. pyruvate:pyruvate acetaldehydetransferase (decarboxylating) (EC 2.2.1.6, 4.1.3.18), encoded by PADK2_15470 or PADK2_18625 or PADK2_24940 or PADK2_24945.
- H(+) + 2-acetyllactate + NADPH <=> NADP(+) + 2,3-dihydroxy-3-methylbutanoate in the intracellular. 2,3-Dihydroxy-3-methylbutanoate:NADP+ oxidoreductase (isomerizing) (EC 1.1.1.86), encoded by PADK2_24935.
- 2,3-dihydroxy-3-methylbutanoate <=> H2O + 3-methyl-2-oxobutanoate in the intracellular. 2,3-Dihydroxy-3-methylbutanoate hydro-lyase (EC 4.2.1.9), encoded by PADK2_01770.
- 3-methyl-2-oxobutanoate + L-glutamate <=> L-valine zwitterion + 2-oxoglutarate in the intracellular. L-Valine:2-oxoglutarate aminotransferase (EC 2.6.1.42, 2.6.1.6), encoded by PADK2_26560 or PADK2_07170 or PADK2_10235.
- (6R)-5,10-methylenetetrahydrofolate + H2O + 3-methyl-2-oxobutanoate <=> (6S)-5,6,7,8-tetrahydrofolate + 2-dehydropantoate in the intracellular. 5,10-Methylenetetrahydrofolate:3-methyl-2-oxobutanoate hydroxymethyltransferase (EC 2.1.2.11), encoded by PADK2_17720 or PADK2_25115.
- H(+) + NADPH + 2-dehydropantoate <=> NADP(+) + (R)-pantoate in the intracellular. (R)-Pantoate:NADP+ 2-oxidoreductase (EC 1.1.1.169), encoded by PADK2_16925 or PADK2_22915.
- H(+) + diphosphate(3-) + AMP + (R)-pantothenate <=> beta-alanine zwitterion + ATP + (R)-pantoate in the intracellular. (R)-Pantoate:beta-alanine ligase (AMP-forming) (EC 6.3.2.1), encoded by PADK2_25120.
- H(+) + L-aspartate(1-) <=> CO(2) + beta-alanine zwitterion in the intracellular. L-aspartate 1-carboxy-lyase (beta-alanine-forming) (EC 4.1.1.11, 4.1.1.15), encoded by PADK2_25125.
- H2O + (R)-pantothenate <=> beta-alanine zwitterion + (R)-pantoate in the intracellular. Pantothenate amidohydrolase (EC 3.5.1.22), encoded by PADK2_25120.
- H(+) + N-[(R)-4-phosphonatopantothenoyl]-L-cysteinate <=> CO(2) + D-pantetheine 4'-phosphate in the intracellular. N-[(R)-4'-Phosphopantothenoyl]-L-cysteine carboxy-lyase (EC 4.1.1.36), encoded by PADK2_28335.
- H(+) + D-pantetheine 4'-phosphate + ADP <=> pantetheine + ATP in the intracellular. ATP:pantothenate 4'-phosphotransferase (EC 2.7.1.33, 2.7.1.34), encoded by PADK2_03275.
- H(+) + ATP + D-pantetheine 4'-phosphate <=> diphosphate(3-) + 3'-dephospho-CoA(2-) in the intracellular. ATP:pantetheine-4'-phosphate adenylyltransferase (EC 2.7.7.3), encoded by PADK2_01820.
- H(+) + CoA + ADP <=> ATP + 3'-dephospho-CoA(2-) in the intracellular. ATP:dephospho-CoA 3'-phosphotransferase (EC 2.7.1.24), encoded by PADK2_23595.
- H2O + 3'-dephospho-CoA(2-) <=> 2 H(+) + AMP + D-pantetheine 4'-phosphate in the intracellular. Dephospho-CoA nucleotidohydrolase (EC 3.6.1.9), encoded by PADK2_01820.
- H(+) + diphosphate(3-) + AMP + N-[(R)-4-phosphonatopantothenoyl]-L-cysteinate <=> ATP + (R)-4'-phosphopantothenate + L-cysteine zwitterion in the intracellular. (R)-4'-Phosphopantothenate:L-cysteine ligase (EC 6.3.2.5), encoded by PADK2_28335.
- (R)-4'-phosphopantothenate + L-cysteine zwitterion + CTP(3-) <=> H(+) + diphosphate(3-) + CMP + N-[(R)-4-phosphonatopantothenoyl]-L-cysteinate in the intracellular. (R)-4'-Phosphopantothenate:L-cysteine ligase (EC 6.3.2.5), encoded by PADK2_28335.
- H(+) + N-[(R)-4-phosphonatopantothenoyl]-L-cysteinate + ADP <=> ATP + N-[(R)-pantothenoyl]-L-cysteinate in the intracellular. ATP:pantothenate 4'-phosphotransferase (EC 2.7.1.33), encoded by PADK2_03275.
- H(+) + (R)-4'-phosphopantothenate + ADP <=> ATP + (R)-pantothenate in the intracellular. ATP:pantothenate 4'-phosphotransferase (EC 2.7.1.33), encoded by PADK2_03275.

Genes: PADK2_02225, PADK2_26560, PADK2_07170, PADK2_10235, PADK2_01770, PADK2_15470, PADK2_18625, PADK2_24940, PADK2_24945, PADK2_25120, PADK2_25125, PADK2_23595, PADK2_03275, PADK2_28335, PADK2_16925, PADK2_22915, PADK2_17720, PADK2_25115, PADK2_24935, PADK2_01820